Histidine metabolism in Pyrococcus sp. ST04
Subsystem of Path2Models BMID000000142823, a genome-scale metabolic model of Pyrococcus sp. ST04. It holds 9 reactions and 10 genes.
The model assigns no subsystems; reactions are grouped by the KEGG pathway of their KEGG reaction, so a group may be only a fragment of its pathway. Arrows are two-way because the pipeline did not curate directions.

1. 1-(5-phospho-D-ribosyl)-ATP:diphosphate phospho-alpha-D-ribosyl-transferase (MNXR55088_i), EC 2.4.2.17
   ATP + 5-phosphoribosyl diphosphate ⇌ diphosphate(3-) + 1-(5-phospho-D-ribosyl)-ATP  (intracellular)
   Genes: hisG or PY04_RS08680
   KEGG R01071

2. Phosphoribosyl-ATP pyrophosphohydrolase (MNXR4426_i), EC 3.6.1.31
   H(+) + diphosphate(3-) + 1-(5-phosphoribosyl)-5'-AMP ⇌ 1-(5-phospho-D-ribosyl)-ATP + H2O  (intracellular)
   Genes: hisIE
   KEGG R04035

3. 5-Amino-2-oxopentanoate:2-oxoglutarate aminotransferase (MNXR31722_i), EC 2.6.1.9
   3-(imidazol-4-yl)-2-oxopropyl phosphate(2-) + L-glutamate ⇌ L-histidinol phosphate(1-) + 2-oxoglutarate  (intracellular)
   Genes: PY04_RS02320 or hisC
   KEGG R03243

4. D-erythro-1-(Imidazol-4-yl)glycerol 3-phosphate hydro-lyase (MNXR3090_i), EC 4.2.1.19
   3-(imidazol-4-yl)-2-oxopropyl phosphate(2-) + H2O ⇌ D-erythro-1-(imidazol-4-yl)glycerol 3-phosphate(2-)  (intracellular)
   Genes: hisB
   KEGG R03457

5. R04558 (MNXR31741_i), EC 2.4.2.-, 4.1.3.-
   H(+) + D-erythro-1-(imidazol-4-yl)glycerol 3-phosphate(2-) + 5-amino-1-(5-phospho-D-ribosyl)imidazole-4-carboxamide(2-) + L-glutamate ⇌ 5-[(5-phospho-1-deoxy-D-ribulos-1-ylimino)methylamino]-1-(5-phospho-D-ribosyl)imidazole-4-carboxamide + L-glutamine zwitterion  (intracellular)
   Genes: hisF or hisH
   KEGG R04558

6. N-(5'-Phospho-D-ribosylformimino)-5-amino-1- (5''-phospho-D-ribosyl)-4-imidazolecarboxamide ketol-isomerase (MNXR4439_i), EC 5.3.1.16
   1-(5-phospho-D-ribosyl)-5-[(5-phospho-D-ribosylamino)methylideneamino]imidazole-4-carboxamide(4-) ⇌ 5-[(5-phospho-1-deoxy-D-ribulos-1-ylimino)methylamino]-1-(5-phospho-D-ribosyl)imidazole-4-carboxamide  (intracellular)
   Genes: hisA
   KEGG R04640

7. 1-(5-phospho-D-ribosyl)-AMP 1,6-hydrolase (MNXR4424_i), EC 3.5.4.19
   1-(5-phospho-D-ribosyl)-5-[(5-phospho-D-ribosylamino)methylideneamino]imidazole-4-carboxamide(4-) ⇌ 1-(5-phosphoribosyl)-5'-AMP + H2O  (intracellular)
   Genes: hisIE
   KEGG R04037

8. L-histidinal:NAD+ oxidoreductase (MNXR59227_i), EC 1.1.1.23
   H2O + L-histidinal + NAD(+) ⇌ 2 H(+) + NADH(2-) + L-histidine zwitterion  (intracellular)
   Genes: hisD
   KEGG R01163

9. L-Histidinol:NAD+ oxidoreductase (MNXR58251_i), EC 1.1.1.23
   H(+) + NADH(2-) + L-histidinal ⇌ L-histidinol(1+) + NAD(+)  (intracellular)
   Genes: hisD
   KEGG R03012

Genes: hisG, PY04_RS08680, hisD, PY04_RS02320, hisC, hisB, hisA, hisIE, hisF, hisH